KBase model GCF_000018025.1: Pyruvate metabolism
Organism: Shewanella sediminis HAW-EB3
12 reactions and 18 genes.
The model file names no subsystems; reactions are grouped by the subsystem or pathway that their identifiers have in BiGG, VMH, KEGG or MetaCyc, so a group may be only a fragment of its pathway.

- Phosphate + Oxaloacetate + H+ <=> H2O + CO2 + Phosphoenolpyruvate in the cytosol. phosphate:oxaloacetate carboxy-lyase (adding phosphate;phosphoenolpyruvate-forming) (EC 4.1.1.31), encoded by SSED_RS22295.
- Oxaloacetate + H+ => CO2 + Pyruvate in the cytosol. oxaloacetate carboxy-lyase (pyruvate-forming) (EC 1.1.1.38, 1.1.1.40, 4.1.1.112), encoded by SSED_RS06840 or SSED_RS06845 or SSED_RS06850.
- 2 Cytochrome c3+ + D-Lactate <=> Pyruvate + 2 H+ + 2 Cytochrome c2+ in the cytosol. (R)-Lactate:ferricytochrome-c 2-oxidoreductase (EC 1.1.2.4), encoded by SSED_RS04260.
- H2O + ATP + Pyruvate => Phosphate + AMP + Phosphoenolpyruvate + 3 H+ in the cytosol. ATP:pyruvate,water phosphotransferase (EC 2.7.9.2), encoded by SSED_RS09740.
- NAD + D-Lactate <=> NADH + Pyruvate + H+ in the cytosol. (R)-Lactate:NAD+ oxidoreductase (EC 1.1.1.28), encoded by SSED_RS04260.
- Acetyl-CoA + Formate <=> CoA + Pyruvate in the cytosol. Acetyl-CoA:formate C-acetyltransferase (EC 2.3.1.54), encoded by SSED_RS08835 or SSED_RS08830.
- H2O + Acetylphosphate => Phosphate + Acetate + H+ in the cytosol. Acetyl phosphate phosphohydrolase (EC 3.6.1.7), encoded by SSED_RS14815.
- H2O + (R)-S-Lactoylglutathione => GSH + H+ + D-Lactate in the cytosol. (R)-S-Lactoylglutathione hydrolase (EC 3.1.2.6), encoded by SSED_RS10325 and SSED_RS19720.
- (R)-S-Lactoylglutathione <=> GSH + 2-Oxopropanal in the cytosol. (R)-S-Lactoylglutathione methylglyoxal-lyase (isomerizing) (EC 4.4.1.5), encoded by SSED_RS14195 and SSED_RS10570 and SSED_RS14215.
- H2O + Acetyl-CoA + Glyoxalate => CoA + H+ + L-Malate in the cytosol. acetyl-CoA:glyoxylate C-acetyltransferase (thioester-hydrolysing, carboxymethyl-forming) (EC 2.3.3.9, 4.1.3.2), encoded by SSED_RS07325 or SSED_RS12320.
- NAD + L-Malate => NADH + CO2 + Pyruvate in the cytosol. (S)-malate:NAD+ oxidoreductase (decarboxylating) (EC 1.1.1.38, 1.1.1.39), encoded by SSED_RS18425.
- NADP + L-Malate => NADPH + CO2 + Pyruvate in the cytosol. (S)-Malate:NADP+ oxidoreductase(oxaloacetate-decarboxylating) (EC 1.1.1.40), encoded by SSED_RS02815.